# Degradation of aromatic compounds - Superficieibacter sp. HKU1
KEGG pathway supe01220
Organism: Superficieibacter sp. HKU1 (Prokaryotes > Bacteria > Enterobacteria > Superficieibacter)
Genes are placed on KEGG's reference pathway by orthology. The organism may not use every step.
Class: Pathway map

Reactions:
* 2-Hydroxymuconate <=> gamma-Oxalocrotonate (R03966, EC 5.3.2.6). Catalysed by 4-oxalocrotonate tautomerase: pptA (P0H77_10925), P0H77_19390.
* Acetaldehyde => Acetyl-CoA. Acetaldehyde + CoA + NAD+ <=> Acetyl-CoA + NADH + H+ (R00228, EC 1.2.1.10). Catalysed by acetaldehyde dehydrogenase / alcohol dehydrogenase: adhE (P0H77_12095).
* 2-Hydroxy-5-methyl-cis,cis-muconate <=> 2-Oxo-5-methyl-cis-muconate (R05389, EC 5.3.2.6). Catalysed by 4-oxalocrotonate tautomerase: pptA, P0H77_19390.
* 2-Carboxy-2,5-dihydro-5-oxofuran-2-acetate => 2-Oxo-2,3-dihydrofuran-5-acetate. 2-Carboxy-2,5-dihydro-5-oxofuran-2-acetate <=> 2-Oxo-2,3-dihydrofuran-5-acetate + CO2 (R03470, EC 4.1.1.44). Catalysed by 4-carboxymuconolactone decarboxylase: P0H77_10360.
* Phenol => 4-Hydroxybenzoate. 4-Hydroxybenzoate <=> Phenol + CO2 (R01238, EC 4.1.1.61). Catalysed by vanillate/4-hydroxybenzoate decarboxylase subunit C: P0H77_15190; flavin prenyltransferase: P0H77_15010, P0H77_17725; vanillate/4-hydroxybenzoate decarboxylase subunit D: P0H77_15195.
* epsilon-Caprolactone => 6-Hydroxyhexanoic acid. epsilon-Caprolactone + H2O <=> 6-Hydroxyhexanoic acid (R03751, EC 3.1.1.17). Catalysed by gluconolactonase: P0H77_00830.
* 1-Hydroxymethylnaphthalene => 1-Naphthaldehyde. 1-Hydroxymethylnaphthalene + NAD+ <=> 1-Naphthaldehyde + NADH + H+ (R06917, EC 1.1.1.1). Catalysed by S-(hydroxymethyl)glutathione dehydrogenase / alcohol dehydrogenase: P0H77_10720; acetaldehyde dehydrogenase / alcohol dehydrogenase: adhE; alcohol dehydrogenase: yiaY (P0H77_01045), fucO (P0H77_22485).
* (2-Naphthyl)methanol => 2-Naphthaldehyde. (2-Naphthyl)methanol + NAD+ <=> 2-Naphthaldehyde + NADH + H+ (R06927, EC 1.1.1.1). Catalysed by S-(hydroxymethyl)glutathione dehydrogenase / alcohol dehydrogenase: P0H77_10720; acetaldehyde dehydrogenase / alcohol dehydrogenase: adhE; alcohol dehydrogenase: yiaY, fucO.
